model_tgondii_dss (BioSystemsUM/merlinv4_paper): Arginine biosynthesis
Organism: Toxoplasma gondii ME49
7 reactions and 12 genes.

reaction | equation | compartment | EC | gene rule | PMID
2 L-Arginine + 4 Oxygen + 3 NADPH + 3 H+ <=> 2 Nitric oxide + 2 L-Citrulline + 3 NADP+ + 4 H2O | 2 L-Arginine + 4 Oxygen + 3 H+ + 3 NADPH ⇌ 4 H2O + 2 Nitric oxide + 3 NADP+ + 2 L-Citrulline | inside | 1.14.13.39 | TGME49_260210 or TGME49_259920 | -
L-Glutamate + NAD+ + H2O <=> 2-Oxoglutarate + Ammonia + NADH + H+ | H2O + L-Glutamate + NAD+ ⇌ H+ + Ammonia + NADH + 2-Oxoglutarate | inside | 1.4.1.2, 1.4.1.3, 1.4.1.14 | TGME49_249390 | -
L-Glutamate + NADP+ + H2O <=> 2-Oxoglutarate + Ammonia + NADPH + H+ | H2O + L-Glutamate + NADP+ ⇌ H+ + Ammonia + NADPH + 2-Oxoglutarate | inside | 1.4.1.4, 1.4.1.3, 1.4.1.13 | TGME49_293180 | -
L-Aspartate + 2-Oxoglutarate <=> Oxaloacetate + L-Glutamate | L-Aspartate + 2-Oxoglutarate ⇌ L-Glutamate + Oxaloacetate | inside | 2.6.1.1 | TGME49_248600 | -
L-Glutamine + H2O <=> L-Glutamate + Ammonia | H2O + L-Glutamine ⇌ L-Glutamate + Ammonia | inside | 4.3.3.6, 6.3.5.13, 1.4.1.14, 1.4.1.13, 3.5.1.2, 4.3.2.10, 6.3.4.2, 1.4.7.1, 3.5.1.38, 6.3.5.2, 6.3.5.5, 6.3.5.4 | TGME49_299210 or TGME49_281490 or TGME49_237140 or TGME49_253430 or TGME49_281490 or TGME49_230450 | -
L-Alanine + 2-Oxoglutarate <=> Pyruvate + L-Glutamate | L-Alanine + 2-Oxoglutarate ⇌ L-Glutamate + Pyruvate | inside | 2.6.1.2 | TGME49_264030 | -
ATP + L-Glutamate + Ammonia <=> ADP + Orthophosphate + L-Glutamine | L-Glutamate + Ammonia + ATP ⇌ ADP + Orthophosphate + L-Glutamine | inside | 6.3.1.2 | TGME49_273490 | -